SRR9222047.asm1 (Gibbons-Lab/2021_microbiome_course_data): genome-scale metabolic model of an organism or community that the file does not name
File SRR9222047.asm1.xml.gz in the GitHub repository Gibbons-Lab/2021_microbiome_course_data.
Description: This model was built with CarveMe version 1.5.1

The model has 2088 reactions, 1279 metabolites and 568 genes. Metabolites by compartment: cytosol 860, extracellular space 215, periplasm 204.
The model file names no subsystems; reactions are grouped by the subsystem or pathway that their identifiers have in BiGG, VMH, KEGG or MetaCyc, so a group may be only a fragment of its pathway.

Subsystems (reactions, genes):
- Exchange and demand reactions: 214, 0
- Transport, Inner Membrane: 166, 95
- Transport: 163, 122
- Nucleotide Salvage Pathway: 106, 48
- Glycerophospholipid metabolism: 100, 14
- Cofactor and Prosthetic Group Biosynthesis: 92, 66
- Alternate Carbon Metabolism: 91, 65
- PHAs Metabolism: 68, 2
- Transport, Outer Membrane Porin: 64, 1
- Amino Acid Metabolism: 64, 33
- Transport, extracellular: 45, 33
- Cell Envelope Biosynthesis: 40, 23
- Reactions with no subsystem: 40, 30
- Nucleotide Metabolism: 39, 16
- Arginine and proline metabolism: 36, 19
- Inorganic Ion Transport and Metabolism: 31, 37
- Methionine Metabolism: 30, 18
- Glycolysis / Gluconeogenesis: 29, 40
- Purine and Pyrimidine Biosynthesis: 29, 32
- Cofactor and Prosthetic Group Metabolism: 23, 24
- Tyrosine, Tryptophan, and Phenylalanine Metabolism: 23, 26
- Valine, leucine, and isoleucine metabolism: 20, 16
- Amino acids and related molecules: 19, 15
- Threonine and Lysine Metabolism: 17, 18
- Cysteine Metabolism: 16, 14
- Starch and sucrose metabolism: 16, 13
- Butanoate metabolism: 16, 16
- Fatty Acid Metabolism: 16, 3
- Folate Metabolism: 16, 15
- Oxidative Phosphorylation: 16, 17
- Murein Recycling: 15, 14
- Membrane Lipid Metabolism: 15, 8
- Histidine metabolism: 14, 13
- Transport, Outer Membrane: 13, 0
- Nucleotides and nucleic acids: 13, 6
- Pyruvate metabolism: 13, 14
- Purine metabolism: 12, 7
- ATP-driven transport: 12, 17
- Pentose phosphate pathway: 12, 9
- Murein Biosynthesis: 12, 7
- Glycine and Serine Metabolism: 11, 12
- Carbohydrate Metabolism: 10, 9
- Citric Acid Cycle: 9, 11
- Carbohydrates and related molecules: 8, 5
- Iron uptake and metabolism: 8, 5
- Pyrimidine metabolism: 8, 6
- Glutamate metabolism: 8, 14
- Metabolite Repair: 8, 1
- Energy Production and Conversion: 7, 6
- Fructose and mannose metabolism: 7, 5
- Lysine biosynthesis: 7, 6
- Nitrogen metabolism: 7, 7
- Sterol Biosynthesis: 7, 4
- Valine, leucine and isoleucine degradation: 7, 5
- Glycine, serine and threonine metabolism: 6, 6
- Redox Metabolism: 6, 4
- Cell Wall/Membrane/Envelope Metabolism: 6, 6
- Folate biosynthesis: 6, 5
- Methylglyoxal Metabolism: 5, 9
- Nucleotides: 5, 3
- Alanine and Aspartate Metabolism: 5, 8
- PEP-dependent transporter: 5, 7
- Fatty acid activation: 5, 1
- NAD Metabolism: 5, 4
- Lipids: 4, 6
- Vitamins and Cofactor Biosynthesis: 4, 1
- Phenylalanine, tyrosine and tryptophan biosynthesis: 4, 5
- Aromatic Compound degradation: 4, 1
- Fatty acid synthesis: 4, 6
- Anaplerotic Reactions: 4, 3
- Transport, ABC system: 3, 6
- Amino acid metabolism: Valine, Leucine and Isoleucine biosynthesis: 3, 5
- Purine metabolism (De novo): 3, 4
- Glycerolipid metabolism: 3, 4
- Lipid Metabolism: 3, 3
- Transport of unknown mechanism: 3, 0
- Galactose metabolism: 3, 2
- Glyoxylate and dicarboxylate metabolism: 3, 3
- One carbon pool by folate: 3, 2
- Polyprenyl Metabolism: 3, 1
- Inositol phosphate metabolism: 3, 2
- Secondary transporters: 3, 2
- Central Metabolism: 2, 2
- Pantothenate and CoA biosynthesis: 2, 0
- Fatty Acid Degradation: 2, 1
- Selenoamino acid metabolism: 2, 2
- Coenzymes and prosthetic groups: 2, 2
- Sulfur metabolism: 2, 1
- Pyrimidine catabolism: 2, 1
- Oxidoreduction of electron transfer metabolites: 2, 2
- Cholesterol metabolism: 2, 3
- Lysine metabolism: 2, 1
- Glyoxylate Metabolism: 2, 2
- Glutathione metabolism: 2, 2
- Transport, solvent extrusion: 2, 2
- Terpenoid backbone biosynthesis: 2, 0
- Mannitol Metabolism: 2, 1
- Nicotinate and nicotinamide metabolism: 2, 1
- Biomass and maintenance functions: 2, 2
- TCA cycle: 2, 4
- Gluconeogenesis: 2, 3
- Thiamine metabolism: 2, 1
- Aminosugar metabolism: 2, 3
- Urea cycle and metabolism of amino groups: 1, 1
- Aminosugars metabolism: 1, 1
- Riboflavin metabolism: 1, 3
- Alternate Carbon, Butanediol Metabolism: 1, 4
- Pyruvate Met: 1, 1
- Vitamins & Cofactor Biosynthesis: 1, 1
- Amino acid metabolism: Cysteine and Methionine metabolism: 1, 1
- IMP Biosynthesis: 1, 2
- Pentose and glucuronate interconversions: 1, 2
- Alternate Carbon and Nitrogen source, Amines and Polyamines Metabolism: 1, 1
- Cell Envelope Biosynthesis, Cellulose Metabolism: 1, 1
- Other Amino Acid Metabolism: 1, 1
- Other function: 1, 1
- Membrane bioenergetics: 1, 2
- Alternate Carbon and Nitrogen source, D Amino acids Metabolism: 1, 0
- Methionine Salvage: 1, 0
- Lysine degradation: 1, 0
- Vitamin B12 and protoheme metabolism: 1, 0
- Photorespiration/Glyoxylate Degredation: 1, 1
- Phenylacetyl-CoA pathway: 1, 1
- Sulfite metabolism: 1, 0
- Citrate cycle (TCA cycle): 1, 1
- Stickland Reaction: 1, 1
- Fatty acid elongation: 1, 5
- Membrane Metabolism: 1, 1
- Cofactor biosynthesis: Folate biosynthesis: 1, 1
- Other: 1, 0
- ORN transport: 1, 1
- Vitamin B6 metabolism: 1, 0
- Glycolysis: 1, 0
- Aromatic Compounds Degradation, Phenylacetyl CoA Catabolom: 1, 0
- Pyruvate metabolism/TCA Reactions: 1, 1
- CoA Biosynthesis: 1, 1
- Translation: 1, 2
- Raffinose Metabolism: 1, 2
- ROS Detoxification: 1, 1
- Alanine, aspartate and glutamate metabolism: 1, 0
- Phosphate and sulfur: 1, 0
- Tryptophan metabolism: 1, 2
- Amino sugar and nucleotide sugar metabolism: 1, 1
- Peptidoglycan Metabolism: 1, 0
- UREA CYCLE: 1, 7
- Aromatic Compounds Degradation, Toluene Pathway: 1, 0
- Channel-type facilitator: 1, 2

Biomass reaction Biomass reaction: 0.000223 10-Formyltetrahydrofolate + 0.513689 L-Alanine + 0.000223 S-Adenosyl-L-methionine + 0.295792 L-Arginine + 0.241055 L-Asparagine + 0.241055 L-Aspartate + 54.1248 ATP + 0.005205 Calcium + 0.005205 Chloride + 0.000576 Coenzyme A + 0.0001 Co2+ + 0.133508 CTP + 0.000709 Copper + 0.09158 L-Cysteine + 0.026166 DATP + 0.027017 DCTP + 0.027017 DGTP + 0.026166 DTTP + 0.000223 Flavin adenine dinucleotide oxidized + 0.006715 Fe2+ + 0.007808 Iron (Fe3+) + 0.26316 L-Glutamine + 0.26316 L-Glutamate + 0.612638 Glycine + 0.215096 GTP + 48.6015 H2O + 0.094738 L-Histidine + 0.290529 L-Isoleucine + 0.195193 Potassium + 0.450531 L-Leucine + 0.343161 L-Lysine + 0.153686 L-Methionine + 0.008675 Magnesium + 0.000223 5,10-Methylenetetrahydrofolate + 0.000691 Manganese + 0.0001 Menaquinol 8 + 0.001831 Nicotinamide adenine dinucleotide + 0.000447 Nicotinamide adenine dinucleotide phosphate + 0.185265 L-Phenylalanine + 0.221055 L-Proline + 0.000223 Pyridoxal 5'-phosphate + 0.000223 Riboflavin C17H20N4O6 + 0.215792 L-Serine + 0.004338 Sulfate + 0.000223 5,6,7,8-Tetrahydrofolate + 0.000223 Thiamine diphosphate + 0.253687 L-Threonine + 0.056843 L-Tryptophan + 0.137896 L-Tyrosine + 0.1 Undecaprenyl-diphospho-N-acetylmuramoyl-(N-acetylglucosamine)-L-ala-D-glu-meso-2,6-diaminopimeloyl-D-ala-D-ala + 0.144104 UTP + 0.423162 L-Valine + 0.000341 Zinc => 53.95 ADP + 53.95 H+ + 53.9457 Phosphate + 0.773903 Diphosphate